blankName (QuantitativeBiology/ai-hackathon-humangem): Keratan sulfate biosynthesis
Organism: Homo sapiens
59 reactions and 22 genes.

- CMP-N-acetylneuraminate + l2fn2m2masn -> CMP + H+ + keratan sulfate I biosynthesis, precursor 1 in the Golgi apparatus. MAR07335 (EC 2.4.99.6), encoded by ST3GAL4 or ST3GAL3. MetaNetX MNXR104124.
- keratan sulfate I biosynthesis, precursor 1 + UDP-N-acetylglucosamine -> H+ + keratan sulfate I biosynthesis, precursor 2 + UDP in the Golgi apparatus. MAR07336, encoded by B3GNT7 or B3GNT2 or B4GAT1 or QTGAL or B3GNT4 or B3GNT8 or B3GNT3. MetaNetX MNXR95518.
- keratan sulfate I biosynthesis, precursor 2 + UDP-galactose -> H+ + keratan sulfate I biosynthesis, precursor 3 + UDP in the Golgi apparatus. MAR07337, encoded by B4GALT1 or B4GALT2 or B4GALT5 or B4GALT3. MetaNetX MNXR99818.
- keratan sulfate I biosynthesis, precursor 3 + UDP-N-acetylglucosamine -> H+ + keratan sulfate I biosynthesis, precursor 4 + UDP in the Golgi apparatus. MAR07338, encoded by B3GNT7 or B3GNT2 or B4GAT1 or QTGAL or B3GNT4 or B3GNT8 or B3GNT3. MetaNetX MNXR95519.
- keratan sulfate I biosynthesis, precursor 4 + PAPS -> H+ + keratan sulfate I biosynthesis, precursor 5 + PAP in the Golgi apparatus. MAR07339 (EC 2.8.2.-), encoded by CHST5 or CHST4 or CHST2 or CHST6. MetaNetX MNXR104203.
- keratan sulfate I biosynthesis, precursor 5 + UDP-galactose -> H+ + keratan sulfate I biosynthesis, precursor 6 + UDP in the Golgi apparatus. MAR07340, encoded by B4GALT1 or B4GALT2 or B4GALT5 or B4GALT3. MetaNetX MNXR99819.
- keratan sulfate I biosynthesis, precursor 6 + UDP-N-acetylglucosamine -> H+ + keratan sulfate I biosynthesis, precursor 7 + UDP in the Golgi apparatus. MAR07341, encoded by B3GNT7 or B3GNT2 or B4GAT1 or QTGAL or B3GNT4 or B3GNT8 or B3GNT3. MetaNetX MNXR95520.
- keratan sulfate I biosynthesis, precursor 7 + PAPS -> H+ + keratan sulfate I biosynthesis, precursor 8 + PAP in the Golgi apparatus. MAR07342 (EC 2.8.2.-), encoded by CHST5 or CHST4 or CHST2 or CHST6. MetaNetX MNXR104204.
- keratan sulfate I biosynthesis, precursor 8 + UDP-galactose -> H+ + keratan sulfate I biosynthesis, precursor 9 + UDP in the Golgi apparatus. MAR07343, encoded by B4GALT1 or B4GALT2 or B4GALT5 or B4GALT3. MetaNetX MNXR99820.
- keratan sulfate I biosynthesis, precursor 9 + UDP-N-acetylglucosamine -> H+ + keratan sulfate I biosynthesis, precursor 10 + UDP in the Golgi apparatus. MAR07344, encoded by B3GNT7 or B3GNT2 or B4GAT1 or QTGAL or B3GNT4 or B3GNT8 or B3GNT3. MetaNetX MNXR95521.
- keratan sulfate I biosynthesis, precursor 10 + PAPS -> H+ + keratan sulfate I biosynthesis, precursor 11 + PAP in the Golgi apparatus. MAR07345 (EC 2.8.2.-), encoded by CHST5 or CHST4 or CHST2 or CHST6. MetaNetX MNXR104205.
- keratan sulfate I biosynthesis, precursor 11 + UDP-galactose -> H+ + keratan sulfate I biosynthesis, precursor 12 + UDP in the Golgi apparatus. MAR07346, encoded by B4GALT1 or B4GALT2 or B4GALT5 or B4GALT3. MetaNetX MNXR99821.
- keratan sulfate I biosynthesis, precursor 12 + UDP-N-acetylglucosamine -> H+ + keratan sulfate I biosynthesis, precursor 13 + UDP in the Golgi apparatus. MAR07347, encoded by B3GNT7 or B3GNT2 or B4GAT1 or QTGAL or B3GNT4 or B3GNT8 or B3GNT3. MetaNetX MNXR95522.
- keratan sulfate I biosynthesis, precursor 13 + PAPS -> H+ + keratan sulfate I biosynthesis, precursor 14 + PAP in the Golgi apparatus. MAR07348 (EC 2.8.2.-), encoded by CHST5 or CHST4 or CHST2 or CHST6. MetaNetX MNXR104206.
- keratan sulfate I biosynthesis, precursor 14 + UDP-galactose -> H+ + keratan sulfate I biosynthesis, precursor 15 + UDP in the Golgi apparatus. MAR07349, encoded by B4GALT1 or B4GALT2 or B4GALT5 or B4GALT3. MetaNetX MNXR99802.
- keratan sulfate I biosynthesis, precursor 15 + UDP-N-acetylglucosamine -> H+ + keratan sulfate I biosynthesis, precursor 16 + UDP in the Golgi apparatus. MAR07350, encoded by B3GNT7 or B3GNT2 or B4GAT1 or QTGAL or B3GNT4 or B3GNT8 or B3GNT3. MetaNetX MNXR95523.
- keratan sulfate I biosynthesis, precursor 16 + PAPS -> H+ + keratan sulfate I biosynthesis, precursor 17 + PAP in the Golgi apparatus. MAR07351 (EC 2.8.2.-), encoded by CHST5 or CHST4 or CHST2 or CHST6. MetaNetX MNXR104207.
- keratan sulfate I biosynthesis, precursor 17 + UDP-galactose -> H+ + keratan sulfate I biosynthesis, precursor 18 + UDP in the Golgi apparatus. MAR07352, encoded by B4GALT1 or B4GALT2 or B4GALT5 or B4GALT3. MetaNetX MNXR99803.
- keratan sulfate I biosynthesis, precursor 18 + UDP-N-acetylglucosamine -> H+ + keratan sulfate I biosynthesis, precursor 19 + UDP in the Golgi apparatus. MAR07353, encoded by B3GNT7 or B3GNT2 or B4GAT1 or QTGAL or B3GNT4 or B3GNT8 or B3GNT3. MetaNetX MNXR95506.
- keratan sulfate I biosynthesis, precursor 19 + PAPS -> H+ + keratan sulfate I biosynthesis, precursor 20 + PAP in the Golgi apparatus. MAR07354 (EC 2.8.2.-), encoded by CHST5 or CHST4 or CHST2 or CHST6. MetaNetX MNXR104208.
- keratan sulfate I biosynthesis, precursor 20 + UDP-galactose -> H+ + keratan sulfate I biosynthesis, precursor 21 + UDP in the Golgi apparatus. MAR07355, encoded by B4GALT1 or B4GALT2 or B4GALT5 or B4GALT3. MetaNetX MNXR99804.
- keratan sulfate I biosynthesis, precursor 21 + UDP-N-acetylglucosamine -> H+ + keratan sulfate I biosynthesis, precursor 22 + UDP in the Golgi apparatus. MAR07356, encoded by B3GNT7 or B3GNT2 or B4GAT1 or QTGAL or B3GNT4 or B3GNT8 or B3GNT3. MetaNetX MNXR95507.
- keratan sulfate I biosynthesis, precursor 22 + PAPS -> H+ + keratan sulfate I biosynthesis, precursor 23 + PAP in the Golgi apparatus. MAR07357 (EC 2.8.2.-), encoded by CHST5 or CHST4 or CHST2 or CHST6. MetaNetX MNXR104184.
- keratan sulfate I biosynthesis, precursor 23 + UDP-galactose -> H+ + keratan sulfate I biosynthesis, precursor 24 + UDP in the Golgi apparatus. MAR07358, encoded by B4GALT1 or B4GALT2 or B4GALT5 or B4GALT3. MetaNetX MNXR99805.
- keratan sulfate I biosynthesis, precursor 24 + UDP-N-acetylglucosamine -> H+ + keratan sulfate I biosynthesis, precursor 25 + UDP in the Golgi apparatus. MAR07359, encoded by B3GNT7 or B3GNT2 or B4GAT1 or QTGAL or B3GNT4 or B3GNT8 or B3GNT3. MetaNetX MNXR95508.
- keratan sulfate I biosynthesis, precursor 25 + PAPS -> H+ + keratan sulfate I biosynthesis, precursor 26 + PAP in the Golgi apparatus. MAR07360 (EC 2.8.2.-), encoded by CHST5 or CHST4 or CHST2 or CHST6. MetaNetX MNXR104185.
- keratan sulfate I biosynthesis, precursor 26 + UDP-galactose -> H+ + keratan sulfate I biosynthesis, precursor 27 + UDP in the Golgi apparatus. MAR07361, encoded by B4GALT1 or B4GALT2 or B4GALT5 or B4GALT3. MetaNetX MNXR99806.
- keratan sulfate I biosynthesis, precursor 27 + UDP-N-acetylglucosamine -> H+ + keratan sulfate I biosynthesis, precursor 28 + UDP in the Golgi apparatus. MAR07362, encoded by B3GNT7 or B3GNT2 or B4GAT1 or QTGAL or B3GNT4 or B3GNT8 or B3GNT3. MetaNetX MNXR95509.
- keratan sulfate I biosynthesis, precursor 28 + PAPS -> H+ + keratan sulfate I biosynthesis, precursor 29 + PAP in the Golgi apparatus. MAR07363 (EC 2.8.2.-), encoded by CHST5 or CHST4 or CHST2 or CHST6. MetaNetX MNXR104186.
- keratan sulfate I biosynthesis, precursor 29 + UDP-galactose -> H+ + keratan sulfate I biosynthesis, precursor 30 + UDP in the Golgi apparatus. MAR07364, encoded by B4GALT1 or B4GALT2 or B4GALT5 or B4GALT3. MetaNetX MNXR99807.
- keratan sulfate I biosynthesis, precursor 30 + UDP-N-acetylglucosamine -> H+ + keratan sulfate I biosynthesis, precursor 31 + UDP in the Golgi apparatus. MAR07365, encoded by B3GNT7 or B3GNT2 or B4GAT1 or QTGAL or B3GNT4 or B3GNT8 or B3GNT3. MetaNetX MNXR95510.
- keratan sulfate I biosynthesis, precursor 31 + PAPS -> H+ + keratan sulfate I biosynthesis, precursor 32 + PAP in the Golgi apparatus. MAR07366 (EC 2.8.2.-), encoded by CHST5 or CHST4 or CHST2 or CHST6. MetaNetX MNXR104187.
- keratan sulfate I biosynthesis, precursor 32 + UDP-galactose -> H+ + keratan sulfate I biosynthesis, precursor 33 + UDP in the Golgi apparatus. MAR07367, encoded by B4GALT1 or B4GALT2 or B4GALT5 or B4GALT3. MetaNetX MNXR99808.
- keratan sulfate I biosynthesis, precursor 33 + UDP-N-acetylglucosamine -> H+ + keratan sulfate I biosynthesis, precursor 34 + UDP in the Golgi apparatus. MAR07368, encoded by B3GNT7 or B3GNT2 or B4GAT1 or QTGAL or B3GNT4 or B3GNT8 or B3GNT3. MetaNetX MNXR95511.
- keratan sulfate I biosynthesis, precursor 34 + PAPS -> H+ + keratan sulfate I biosynthesis, precursor 35 + PAP in the Golgi apparatus. MAR07369 (EC 2.8.2.-), encoded by CHST5 or CHST4 or CHST2 or CHST6. MetaNetX MNXR104188.
- keratan sulfate I biosynthesis, precursor 35 + UDP-galactose -> H+ + keratan sulfate I biosynthesis, precursor 36 + UDP in the Golgi apparatus. MAR07370, encoded by B4GALT1 or B4GALT2 or B4GALT5 or B4GALT3. MetaNetX MNXR99809.
- keratan sulfate I biosynthesis, precursor 36 + PAPS -> H+ + keratan sulfate I + PAP in the Golgi apparatus. MAR07371 (EC 2.8.2.17, 2.8.2.21), encoded by CHST3 or CHST7 or CHST1. MetaNetX MNXR104189.
- CMP-N-acetylneuraminate + core 2 -> CMP + H+ + keratan sulfate II biosynthesis, precursor 1 in the Golgi apparatus. MAR07442 (EC 2.4.99.4), encoded by ST3GAL1 or ST3GAL4 or ST3GAL2. MetaNetX MNXR104123.
- keratan sulfate II biosynthesis, precursor 1 + UDP-galactose -> H+ + keratan sulfate II biosynthesis, precursor 2 + UDP in the Golgi apparatus. MAR07443, encoded by B4GALT1 or B4GALT2 or B4GALT5 or B4GALT3. MetaNetX MNXR99814.
- keratan sulfate II biosynthesis, precursor 2 + UDP-N-acetylglucosamine -> H+ + keratan sulfate II biosynthesis, precursor 3 + UDP in the Golgi apparatus. MAR07444, encoded by B3GNT7 or B3GNT2 or B4GAT1 or QTGAL or B3GNT4 or B3GNT8 or B3GNT3. MetaNetX MNXR95515.
- keratan sulfate II biosynthesis, precursor 3 + UDP-galactose -> H+ + keratan sulfate II biosynthesis, precursor 4 + UDP in the Golgi apparatus. MAR07445, encoded by B4GALT1 or B4GALT2 or B4GALT5 or B4GALT3. MetaNetX MNXR99815.
- keratan sulfate II biosynthesis, precursor 4 + UDP-N-acetylglucosamine -> H+ + keratan sulfate II biosynthesis, precursor 5 + UDP in the Golgi apparatus. MAR07446, encoded by B3GNT7 or B3GNT2 or B4GAT1 or QTGAL or B3GNT4 or B3GNT8 or B3GNT3. MetaNetX MNXR95516.
- keratan sulfate II biosynthesis, precursor 5 + PAPS -> H+ + keratan sulfate II biosynthesis, precursor 6 + PAP in the Golgi apparatus. MAR07447 (EC 2.8.2.-), encoded by CHST5 or CHST4 or CHST2 or CHST6. MetaNetX MNXR104194.
- keratan sulfate II biosynthesis, precursor 6 + UDP-galactose -> H+ + keratan sulfate II biosynthesis, precursor 7 + UDP in the Golgi apparatus. MAR07448, encoded by B4GALT1 or B4GALT2 or B4GALT5 or B4GALT3. MetaNetX MNXR99816.
- keratan sulfate II biosynthesis, precursor 7 + UDP-N-acetylglucosamine -> H+ + keratan sulfate II biosynthesis, precursor 8 + UDP in the Golgi apparatus. MAR07449, encoded by B3GNT7 or B3GNT2 or B4GAT1 or QTGAL or B3GNT4 or B3GNT8 or B3GNT3. MetaNetX MNXR95517.
- keratan sulfate II biosynthesis, precursor 8 + PAPS -> H+ + keratan sulfate II biosynthesis, precursor 9 + PAP in the Golgi apparatus. MAR07450 (EC 2.8.2.-), encoded by CHST5 or CHST4 or CHST2 or CHST6. MetaNetX MNXR104201.
- keratan sulfate II biosynthesis, precursor 9 + UDP-galactose -> H+ + keratan sulfate II biosynthesis, precursor 10 + UDP in the Golgi apparatus. MAR07451, encoded by B4GALT1 or B4GALT2 or B4GALT5 or B4GALT3. MetaNetX MNXR99817.
- keratan sulfate II biosynthesis, precursor 10 + PAPS -> H+ + keratan sulfate II (core 2-linked) + PAP in the Golgi apparatus. MAR07452 (EC 2.8.2.17, 2.8.2.21), encoded by CHST3 or CHST7 or CHST1. MetaNetX MNXR104202.
- core 4 + 2 UDP-galactose -> 2 H+ + keratan sulfate II (core 4-linked), biosynthesis, precursor 1 + 2 UDP in the Golgi apparatus. MAR07471, encoded by B4GALT1 or B4GALT2 or B4GALT5 or B4GALT3. MetaNetX MNXR99810.
- CMP-N-acetylneuraminate + keratan sulfate II (core 4-linked), biosynthesis, precursor 1 -> CMP + H+ + keratan sulfate II (core 4-linked), biosynthesis, precursor 2 in the Golgi apparatus. MAR07472 (EC 2.4.99.4), encoded by ST3GAL1 or ST3GAL4 or ST3GAL2. MetaNetX MNXR104125.
- keratan sulfate II (core 4-linked), biosynthesis, precursor 2 + UDP-N-acetylglucosamine -> H+ + keratan sulfate II (core 4-linked), biosynthesis, precursor 3 + UDP in the Golgi apparatus. MAR07473, encoded by B3GNT7 or B3GNT2 or B4GAT1 or QTGAL or B3GNT4 or B3GNT8 or B3GNT3. MetaNetX MNXR95512.
- keratan sulfate II (core 4-linked), biosynthesis, precursor 3 + UDP-galactose -> H+ + keratan sulfate II (core 4-linked), biosynthesis, precursor 4 + UDP in the Golgi apparatus. MAR07474, encoded by B4GALT1 or B4GALT2 or B4GALT5 or B4GALT3. MetaNetX MNXR99811.
- keratan sulfate II (core 4-linked), biosynthesis, precursor 4 + UDP-N-acetylglucosamine -> H+ + keratan sulfate II (core 4-linked), biosynthesis, precursor 5 + UDP in the Golgi apparatus. MAR07475, encoded by B3GNT7 or B3GNT2 or B4GAT1 or QTGAL or B3GNT4 or B3GNT8 or B3GNT3. MetaNetX MNXR95513.
- keratan sulfate II (core 4-linked), biosynthesis, precursor 5 + PAPS -> H+ + keratan sulfate II (core 4-linked), biosynthesis, precursor 6 + PAP in the Golgi apparatus. MAR07476 (EC 2.8.2.-), encoded by CHST5 or CHST4 or CHST2 or CHST6. MetaNetX MNXR104190.
- keratan sulfate II (core 4-linked), biosynthesis, precursor 6 + UDP-galactose -> H+ + keratan sulfate II (core 4-linked), biosynthesis, precursor 7 + UDP in the Golgi apparatus. MAR07477, encoded by B4GALT1 or B4GALT2 or B4GALT5 or B4GALT3. MetaNetX MNXR99812.
- keratan sulfate II (core 4-linked), biosynthesis, precursor 7 + UDP-N-acetylglucosamine -> H+ + keratan sulfate II (core 4-linked), biosynthesis, precursor 8 + UDP in the Golgi apparatus. MAR07478, encoded by B3GNT7 or B3GNT2 or B4GAT1 or QTGAL or B3GNT4 or B3GNT8 or B3GNT3. MetaNetX MNXR95514.
- keratan sulfate II (core 4-linked), biosynthesis, precursor 8 + PAPS -> H+ + keratan sulfate II (core 4-linked), biosynthesis, precursor 9 + PAP in the Golgi apparatus. MAR07479 (EC 2.8.2.-), encoded by CHST5 or CHST4 or CHST2 or CHST6. MetaNetX MNXR104191.
- keratan sulfate II (core 4-linked), biosynthesis, precursor 9 + UDP-galactose -> H+ + keratan sulfate II (core 4-linked), biosynthesis, precursor 10 + UDP in the Golgi apparatus. MAR07480, encoded by B4GALT1 or B4GALT2 or B4GALT5 or B4GALT3. MetaNetX MNXR99813.
- keratan sulfate II (core 4-linked), biosynthesis, precursor 10 + PAPS -> H+ + keratan sulfate II (core 4-linked) + PAP in the Golgi apparatus. MAR07481 (EC 2.8.2.17, 2.8.2.21), encoded by CHST3 or CHST7 or CHST1. MetaNetX MNXR104192.

Genes: ST3GAL4, ST3GAL3, B3GNT7, B3GNT2, B4GAT1, QTGAL, B3GNT4, B3GNT8, B3GNT3, B4GALT1, B4GALT2, B4GALT5, B4GALT3, CHST5, CHST4, CHST2, CHST6, CHST3, CHST7, CHST1, ST3GAL1, ST3GAL2